AGORA2 Clostridium bolteae 90B3: Ubiquinone and other terpenoid-quinone biosynthesis
Organism: Clostridium bolteae 90B3
15 reactions and 2 genes.

1. Chorismate pyruvate lyase, EC 4.1.3.40
   chorismate → 4-hydroxybenzoate + Pyruvate  (cytosol)
   Genes: WP_002568427.1

2. Hydroxybenzoate octaprenyltransferase, EC 2.5.1.39
   4-hydroxybenzoate + all-trans-Octaprenyl diphosphate → 3-Octaprenyl-4-hydroxybenzoate + Diphosphate  (cytosol)

3. Octaprenyl-hydroxybenzoate decarboxylase, EC 4.1.1.-
   3-Octaprenyl-4-hydroxybenzoate + H+ → 2-Octaprenylphenol + CO2  (cytosol)

4. 2-Octaprenylphenol hydroxylase (anaerobic)
   2-Octaprenylphenol + 2 ATP + 3 H2O + NAD+ → 2-Octaprenyl-6-hydroxyphenol + 2 ADP + 3 H+ + NADH + 2 phosphate  (cytosol)

5. 2-octaprenyl-6-hydroxyphenol methylase, EC 2.1.1.222, 2.1.1.64
   2-Octaprenyl-6-hydroxyphenol + S-Adenosyl-L-methionine → 2-Octaprenyl-6-methoxyphenol + S-Adenosyl-L-homocysteine + H+  (cytosol)

6. 2-octaprenyl-6-methoxyphenol hydroxylase (anaerobic), EC 1.14.13.-
   2-Octaprenyl-6-methoxyphenol + 2 ATP + 3 H2O + NAD+ → 2-Octaprenyl-6-methoxy-1,4-benzoquinol + 2 ADP + 3 H+ + NADH + 2 phosphate  (cytosol)

7. 2-Octaprenyl-6-methoxy-benzoquinol methylase, EC 2.1.1.201
   2-Octaprenyl-6-methoxy-1,4-benzoquinol + S-Adenosyl-L-methionine → 2-Octaprenyl-3-methyl-6-methoxy- 1,4-benzoquinol + S-Adenosyl-L-homocysteine + H+  (cytosol)

8. 2-Octaprenyl-3-methyl-6-methoxy-1,4-benzoquinol hydroxylase (anaerobic), EC 1.14.13.-
   2-Octaprenyl-3-methyl-6-methoxy- 1,4-benzoquinol + 2 ATP + 3 H2O + NAD+ → 2-Octaprenyl-3-methyl-5-hydroxy-6-methoxy-1,4-benzoquinol + 2 ADP + 3 H+ + NADH + 2 phosphate  (cytosol)

9. 3-Dimethylubiquinonol 3-methyltransferase, EC 2.1.1.64
   2-Octaprenyl-3-methyl-5-hydroxy-6-methoxy-1,4-benzoquinol + S-Adenosyl-L-methionine → S-Adenosyl-L-homocysteine + H+ + Ubiquinol-8  (cytosol)

10. S-adenosylmethione:2-demthylmenaquinone methyltransferase (menaquinone 7), reversed, EC 2.1.1.163
   S-Adenosyl-L-homocysteine + H+ + Menaquinone 7 → 2-Demethylmenaquinone 7 + S-Adenosyl-L-methionine  (cytosol)

11. 1,4-dihydroxy-2-naphthoate polyprenyltransferase, EC 2.5.1.74
   2-Demethylmenaquinone 7 + CO2 + NADH + Diphosphate → 1,4-Dihydroxy-2-naphthoate + all-trans-Heptaprenyl diphosphate + NAD+  (cytosol)

12. 1,4-dihydroxy-2-naphthoate octaprenyltransferase, EC 2.5.1.74
   1,4-Dihydroxy-2-naphthoate + H+ + all-trans-Octaprenyl diphosphate → 2-Demethylmenaquinol 8 + CO2 + Diphosphate  (cytosol)

13. S-adenosylmethione:2-demthylmenaquinole methyltransferase (menaquinone 8), EC 2.1.1.163
   2-Demethylmenaquinol 8 + S-Adenosyl-L-methionine → S-Adenosyl-L-homocysteine + H+ + Menaquinol 8  (cytosol)

14. 2-heptaprenyl-1,4-naphthoquinone methyltransferase (EC 2.1.1.163), EC 2.1.1.-
   S-Adenosyl-L-methionine + Demethylphylloquinone ⇌ S-Adenosyl-L-homocysteine + H+ + phylloquinone  (cytosol)
   Genes: HMPREF1089_RS21410

15. S-adenosylmethione:2-demthylmenaquinone methyltransferase (menaquinone 8)
   2-Demethylmenaquinone 8 + S-Adenosyl-L-methionine → S-Adenosyl-L-homocysteine + H+ + Menaquinone 8  (cytosol)
   Genes: HMPREF1089_RS21410